One subsystem of Lactobacillus plantarum strain P26 (Tjmoutinho/Lactobacillus), a genome-scale metabolic model of Lactiplantibacillus plantarum: 14 reactions and 19 genes.
The model file names no subsystems; reactions are grouped by the subsystem or pathway that their identifiers have in BiGG, VMH, KEGG or MetaCyc, so a group may be only a fragment of its pathway.

reaction | equation | compartment | EC | gene rule | PMID
Succinate-semialdehyde:NADP+ oxidoreductase | H2O + NADP + 4-Oxobutanoate -> NADPH + Succinate + 2 H+ | cytosol | 1.2.1.16, 1.2.1.79 | 1590_._330_._peg_._2566 | -
N-Acetyl-L-aspartate amidohydrolase | H2O + N-Acetyl-L-aspartate <-> Acetate + L-Aspartate | cytosol | 3.5.1.15 | 1590_._330_._peg_._1645 | -
L-aspartate:L-glutamine amido-ligase (AMP-forming) | H2O + ATP + L-Aspartate + L-Glutamine -> PPi + AMP + L-Glutamate + 2 H+ + L-Asparagine | cytosol | 6.3.5.4 | 1590_._330_._peg_._1462 | -
L-Glutamate:ammonia ligase (ADP-forming) | ATP + NH3 + L-Glutamate -> ADP + Phosphate + L-Glutamine + H+ | cytosol | 6.3.1.2 | 1590_._330_._peg_._195 | -
L-Glutamate:NADP+ oxidoreductase (deaminating) | H2O + NADP + L-Glutamate <-> NADPH + NH3 + 2-Oxoglutarate + H+ | cytosol | 1.4.1.3, 1.4.1.4 | 1590_._330_._peg_._2930 | -
L-Aspartate:2-oxoglutarate aminotransferase | 2-Oxoglutarate + L-Aspartate <-> L-Glutamate + Oxaloacetate | cytosol | 2.6.1.1 | 1590_._330_._peg_._1830 or 1590_._330_._peg_._2256 or 1590_._330_._peg_._2257 or 1590_._330_._peg_._3100 or 1590_._330_._peg_._333 or 1590_._330_._peg_._61 or 1590_._330_._peg_._63 | -
L-glutamate 1-carboxy-lyase (4-aminobutanoate-forming) | L-Glutamate + H+ -> CO2 + GABA | cytosol | 4.1.1.15 | 1590_._330_._peg_._1150 | -
L-Asparagine amidohydrolase | H2O + L-Asparagine -> NH3 + L-Aspartate | cytosol | 3.5.1.1, 3.5.1.38 | 1590_._330_._peg_._2100 | -
L-Aspartate:ammonia ligase (AMP-forming) | ATP + NH3 + L-Aspartate -> PPi + AMP + 2 H+ + L-Asparagine | cytosol | 6.3.1.1, 6.3.5.4 | 1590_._330_._peg_._1490 | -
L-Citrulline:L-aspartate ligase (AMP-forming) | ATP + L-Aspartate + Citrulline <-> PPi + AMP + 2 H+ + L-Argininosuccinate | cytosol | 6.3.4.5 | 1590_._330_._peg_._1249 | -
2-(Nomega-L-arginino)succinate arginine-lyase (fumarate-forming) | L-Argininosuccinate <-> L-Arginine + Fumarate | cytosol | 4.3.2.1 | 1590_._330_._peg_._1248 | -
L-Aspartate ammonia-lyase | L-Aspartate <-> NH3 + Fumarate | cytosol | 3.5.1.38, 4.3.1.1 | 1590_._330_._peg_._2484 | -
Succinate-semialdehyde:NAD+ oxidoreductase | H2O + NAD + 4-Oxobutanoate -> NADH + Succinate + 2 H+ | cytosol | 1.2.1.16, 1.2.1.24 | 1590_._330_._peg_._2566 | -
Carbon-dioxide:ammonia ligase (ADP-forming,carbamate-phosphorylating) | H2O + 2 ATP + CO2 + NH3 <-> 2 ADP + Phosphate + 3 H+ + Carbamoylphosphate | cytosol | 6.3.4.16, 6.3.4.16- | 1590_._330_._peg_._2302 | -

Subsystem: Alanine, aspartate and glutamate metabolism